One subsystem of SRR9274575.asm1 (Gibbons-Lab/2021_microbiome_course_data), a genome-scale metabolic model of an organism or community that the file does not name: 4 reactions and 2 genes.
The model file names no subsystems; reactions are grouped by the subsystem or pathway that their identifiers have in BiGG, VMH, KEGG or MetaCyc, so a group may be only a fragment of its pathway.

1. Chloramphenicol extrusion via ABC system
   ATP [cytosol] + Chloramphenicol [cytosol] + H2O [cytosol] → ADP [cytosol] + Chloramphenicol [extracellular space] + H+ [cytosol] + Phosphate [cytosol]
   Genes: k141_26_63

2. Formaldehyde extrusion  pp
   Formaldehyde [cytosol] + H+ [periplasm] → Formaldehyde [periplasm] + H+ [cytosol]
   Genes: k141_5_81

3. Indole 3 acetic acid export  periplasm
   H+ [periplasm] + Indole 3 acetate [cytosol] → H+ [cytosol] + Indole 3 acetate [periplasm]

4. Phenylethanol extrusiont via ABC system
   ATP [cytosol] + H2O [cytosol] + Phenylethyl alcohol [cytosol] → ADP [cytosol] + H+ [cytosol] + Phenylethyl alcohol [extracellular space] + Phosphate [cytosol]
   Genes: k141_26_63

Genes: k141_26_63, k141_5_81

Subsystem: Transport, solvent extrusion